# RNA polymerase - Streptomyces sp. 769
KEGG pathway stre03020
Organism: Streptomyces sp. 769 (Prokaryotes > Bacteria > Actinomycetota > Streptomyces)
The steps and any description are KEGG's general ones. This genome's genes are matched to them by orthology.
Class: Genetic Information Processing > Transcription

[Genes]
  GZL_05063: DNA-directed RNA polymerase C beta subunit [K03043; EC 2.7.7.6]
  GZL_05064: DNA-directed RNA polymerase subunit beta' [K03046; EC 2.7.7.6]
  GZL_05099: DNA-directed RNA polymerase subunit alpha [K03040; EC 2.7.7.6]
  GZL_01872: DNA-directed RNA polymerase C alpha subunit [K03040; EC 2.7.7.6]
  GZL_07221: RNA polymerase omega subunit [K03060; EC 2.7.7.6]
